One subsystem of Phenylobacterium-zucineum (paromita98/RECONSTRUCTION-OF-GENOME-SCALE-METABOLIC-MODEL), a genome-scale metabolic model of Phenylobacterium zucineum: 13 reactions and 3 genes.

1. UTP:alpha-D-glucose-1-phosphate uridylyltransferase, EC 2.7.7.64, 2.7.7.9
   UTP + Glucose-1-phosphate ⇌ PPi + UDP-glucose  (cytosol)
   Genes: NC_011144_1_3386911_3387759

2. ATP:D-glucose 6-phosphotransferase, EC 2.7.1.1, 2.7.1.2
   D-Glucose + ATP → H+ + ADP + D-glucose-6-phosphate  (cytosol)
   Genes: NC_011144_1_3685032_3684079

3. D-glucose-6-phosphate aldose-ketose-isomerase, EC 5.3.1.9
   D-glucose-6-phosphate ⇌ D-fructose-6-phosphate  (cytosol)
   Genes: NC_011144_1_327103_328590

4. beta-D-Glucose 6-phosphate ketol-isomerase, EC 5.3.1.9
   beta-D-Glucose 6-phosphate ⇌ D-fructose-6-phosphate  (cytosol)
   Genes: NC_011144_1_327103_328590

5. alpha-D-Glucose 1-phosphate 1,6-phosphomutase, EC 5.4.2.2, 2.7.5.1
   Glucose-1-phosphate ⇌ D-glucose-6-phosphate  (cytosol)

6. alpha-D-Glucose 6-phosphate ketol-isomerase, EC 5.3.1.9
   D-glucose-6-phosphate ⇌ beta-D-Glucose 6-phosphate  (cytosol)
   Genes: NC_011144_1_327103_328590

7. alpha-D-glucose 1,6-phosphomutase, EC 5.4.2.2, 2.7.5.1
   Glucose-1-phosphate ⇌ beta-D-Glucose 6-phosphate  (cytosol)

8. D-Ribose 1,5-phosphomutase, EC 5.4.2.2, 2.7.5.1
   Ribose 1-phosphate ⇌ ribose-5-phosphate  (cytosol)

9. ATP:beta-D-glucose 6-phosphotransferase, EC 2.7.1.1, 2.7.1.2
   beta-D-Glucose + ATP → H+ + ADP + beta-D-Glucose 6-phosphate  (cytosol)
   Genes: NC_011144_1_3685032_3684079

10. alpha-D-Hexose 1-phosphate 1,6-phosphomutase, EC 5.4.2.2, 2.7.5.1
   alpha-D-Hexose 1-phosphate ⇌ alpha-D-Hexose 6-phosphate  (cytosol)

11. D-Ribose 1,5-phosphomutase, EC 5.4.2.2, 2.7.5.1
   Ribose 1-phosphate ⇌ alpha-D-Ribose 5-phosphate  (cytosol)

12. ATP:alpha-D-glucose 6-phosphotransferase, EC 2.7.1.1, 2.7.1.2
   ATP + ALPHA-D-GLUCOSE → H+ + ADP + 6-O-phosphonato-alpha-D-glucopyranose  (cytosol)
   Genes: NC_011144_1_3685032_3684079

13. alpha-D-Glucose 6-phosphate ketol-isomerase, EC 5.3.1.9
   6-O-phosphonato-alpha-D-glucopyranose ⇌ 6-O-phosphonato-beta-D-fructofuranose  (cytosol)
   Genes: NC_011144_1_327103_328590

Subsystem: sucrose biosynthesis II